PlantCoreMetabolism v2.0.0 (sshameer/Sorghum): colanicacidbuildingblocksbiosynthesis
Organism: an organism or community that the file does not name
4 reactions.

1. MANNPISOM-RXN:Mannose-6-phosphate isomerase, EC 5.3.1.8
   FRUCTOSE-6P <=> MANNOSE-6P  (cytoplasm)

2. 2.7.7.13-RXN:Mannose-1-phosphate guanylyltransferase
   MANNOSE-1P + 0.35 aGTP + 0.65 GTP + H+ => GDP-MANNOSE + 0.35 aPPI + 0.65 PPi  (cytoplasm)

3. GLUC1PURIDYLTRANS-RXN:UTP--glucose-1-phosphate uridylyltransferase, EC 2.7.7.9
   0.5 UTP + GLC-1-P + 0.5 aUTP <=> 0.35 aPPI + 0.65 PPi + 0.15 H+ + UDP_GLUCOSE  (cytoplasm)

4. UGD-RXN:NIL, EC 1.1.1.22
   H2O + UDP_GLUCOSE + 2 NAD => UDP-GLUCURONATE + 2 H+ + 2 NADH  (cytoplasm)